Pathway: Xylene degradation - Xanthomonas citri pv. citri NT17
KEGG pathway xcn00622
Organism: Xanthomonas citri pv. citri NT17 (Prokaryotes > Bacteria > other Gammaproteobacteria > Xanthomonas)
Genes are placed on KEGG's reference pathway by orthology. The organism may not use every step.
Class: Metabolism > Xenobiotics biodegradation and metabolism

[Reactions]
  p-Tolualdehyde => Toluate. p-Tolualdehyde + NADP+ + H2O <=> Toluate + NADPH + H+ (R05289, EC 1.2.1.28). Catalysed by benzaldehyde dehydrogenase (NAD): J169_00471.
  2-Methylbenzaldehyde => o-Toluate. 2-Methylbenzaldehyde + NADP+ + H2O <=> o-Toluate + NADPH + H+ (R05663, EC 1.2.1.28). Catalysed by benzaldehyde dehydrogenase (NAD): J169_00471.
  3-Methylbenzaldehyde => m-Methylbenzoate. 3-Methylbenzaldehyde + NADP+ + H2O <=> m-Methylbenzoate + NADPH + H+ (R05664, EC 1.2.1.28). Catalysed by benzaldehyde dehydrogenase (NAD): J169_00471.
  2-Hydroxy-2,4-pentadienoate => 4-Hydroxy-2-oxopentanoate. 2-Hydroxy-2,4-pentadienoate + H2O <=> 4-Hydroxy-2-oxopentanoate (R02601, EC 4.2.1.80). Catalysed by 2-keto-4-pentenoate hydratase: J169_00274.
